One subsystem of AGORA2 Escherichia coli IAI39, a genome-scale metabolic model of Escherichia coli IAI39, version 2.01: 13 reactions and 20 genes.

1. Alanine Racemase, EC 5.1.1.1
   L-alanine <-> D-alanine  (cytosol)
   Genes: 585057.6.1959.peg or 585057.6.4619.peg

2. D-alanine--D-alanine ligase (EC 6.3.2.4)
   2 D-alanine + ATP -> ADP + D-Alanyl-D-alanine + H+ + phosphate  (cytosol)

3. D-Amino acid dehydrogenase, EC 1.4.99.1
   D-alanine + FAD + H2O -> FADH2 + Ammonium + Pyruvate  (cytosol)
   Genes: ECIAI39_1881 or YP_002407859.1

4. N-Acetyl-L-Aspartate Amidohydrolase, EC 3.5.1.15
   N-acetyl-L-aspartate(2-) + H2O -> Acetate + L-aspartate  (cytosol)
   Genes: ECIAI39_1287

5. Argininosuccinate Synthase, EC 6.3.4.5
   L-aspartate + ATP + L-citrulline -> AMP + N(omega)-(L-Arginino)succinate + H+ + Diphosphate  (cytosol)
   Genes: 585057.6.3801_23.peg

6. Argininosuccinate Lyase, EC 4.3.2.1
   N(omega)-(L-Arginino)succinate <-> L-arginine + Fumarate  (cytosol)
   Genes: 585057.6.2084_25.peg or 585057.6.3141_26.peg

7. Asparagine Synthase (Glutamine-Hydrolysing), EC 6.3.5.4
   L-aspartate + ATP + L-glutamine + H2O -> AMP + L-asparagine + L-glutamate + H+ + Diphosphate  (cytosol)
   Genes: 585057.6.672_11.peg

8. L Aspartate ammonia ligase ADP forming
   L-aspartate + ATP + Ammonium <-> ADP + L-asparagine + H+ + phosphate  (cytosol)
   Genes: ECIAI39_3484

9. L-Asparagine Amidohydrolase / Cyanoamino Acid Metabolism / Nitrogen Metabolism Ec:3.5.1.1 Ec:3.5.1.38
   L-asparagine + H2O -> L-aspartate + Ammonium  (cytosol)
   Genes: 585057.6.1348_16.peg or 585057.6.3509_15.peg

10. asparagine synthetase, EC 6.3.1.1
   L-aspartate + ATP + Ammonium -> AMP + L-asparagine + H+ + Diphosphate  (cytosol)
   Genes: 585057.6.4494.peg

11. L-aspartase, EC 4.3.1.1
   L-aspartate -> Fumarate + Ammonium  (cytosol)
   Genes: ECIAI39_4604 or YP_002410468.1

12. Aspartate Transaminase, EC 2.6.1.1
   2-Oxoglutarate + L-aspartate <-> L-glutamate + Oxaloacetate  (cytosol)
   Genes: 585057.6.2312.peg or 585057.6.2968.peg or 585057.6.4344.peg

13. threo-3-hydroxy-L-aspartate ammonia-lyase
   threo-3-Hydroxy-L-aspartate <-> Ammonium + Oxaloacetate  (cytosol)
   Genes: YP_002406727.1 or ECIAI39_0701

Subsystem: Alanine and aspartate metabolism